Secondary Metabolites: Histidine Biosynthesis (SMP0464788)

Organism: Escherichia coli O127:H6 str. E2348/69
Category: Metabolite Pathway / Metabolic
Propagated by homology from SMP0001000

Description:
Histidine biosynthesis starts with a product of PRPP biosynthesis pathway, phosphoribosyl pyrophosphate which interacts with a hydrogen ion through an ATP phosphoribosyltransferase resulting in an pyrophosphate and a phosphoribosyl-ATP. The phosphoribosyl-ATP interacts with water through a phosphoribosyl-AMP cyclohydrolase / phosphoribosyl-ATP pyrophosphatase resulting in the release of pyrophosphate, hydrogen ion and a phosphoribosyl-AMP. The same enzyme proceeds to interact with phosphoribosyl-AMP and water resulting in a 1-(5'-Phosphoribosyl)-5-amino-4-imidazolecarboxamide. The product is then isomerized by a N-(5'-phospho-L-ribosyl-formimino)-5-amino-1-(5'-phosphoribosyl)-4-imidazolecarboxamide isomerase resulting in a PhosphoribosylformiminoAICAR-phosphate, which reacts with L-glutamine through an imidazole glycerol phosphate synthase resulting in a L-glutamic acid, hydrogen ion, 5-aminoimidazole-4-carboxamide and a D-erythro-imidazole-glycerol-phosphate. D-erythro-imidazole-glycerol-phosphate reacts with a imidazoleglycerol-phosphate dehydratase / histidinol-phosphatase, dehydrating the compound and resulting in a imidazole acetol-phosphate. Next, imidazole acetol-phosphate reacts with L-glutamic acid through a histidinol-phosphate aminotransferase, releasing oxoglutaric acid and L-histidinol-phosphate. The latter compound interacts with water and a imidazoleglycerol-phosphate dehydratase / histidinol-phosphatase resulting in L-histidinol and phosphate. L-histidinol interacts with a NAD-driven histidinol dehydrogenase resulting in a Histidinal. Histidinal in turn reacts with water in a NAD driven histidinal dehydrogenase resulting in L-Histidine. L-Histidine then represses ATP phosphoribosyltransferase, regulation its own biosynthesis.

References:
PMID 3062174, PMID 8201624, PMID 9097040, PMID 3018428, PMID 9278503, PMID 3007936, PMID 2999081, PMID 2194167